# Metabolic pathways - Salmonella enterica subsp. enterica serovar Typhimurium 138736 (part 3 of 10)
KEGG pathway seni01100
Organism: Salmonella enterica subsp. enterica serovar Typhimurium 138736 (Prokaryotes > Bacteria > Enterobacteria > Salmonella)
The steps and any description are KEGG's general ones. This genome's genes are matched to them by orthology.

## Menaquinone biosynthesis, chorismate (+ polyprenyl-PP) => menaquinol (module M00116, complete in this genome)
Step 2: Isochorismate <=> 2-Succinyl-5-enolpyruvyl-6-hydroxy-3-cyclohexene-1-carboxylate. Isochorismate + 2-Oxoglutarate <=> 2-Succinyl-5-enolpyruvyl-6-hydroxy-3-cyclohexene-1-carboxylate + CO2 (R08165, EC 2.2.1.9). Catalysed by 2-succinyl-5-enolpyruvyl-6-hydroxy-3-cyclohexene-1-carboxylate synthase: CY43_12370.
Step 3: 2-Succinyl-5-enolpyruvyl-6-hydroxy-3-cyclohexene-1-carboxylate <=> (1R,6R)-6-Hydroxy-2-succinylcyclohexa-2,4-diene-1-carboxylate. 2-Succinyl-5-enolpyruvyl-6-hydroxy-3-cyclohexene-1-carboxylate <=> (1R,6R)-6-Hydroxy-2-succinylcyclohexa-2,4-diene-1-carboxylate + Pyruvate (R08166, EC 4.2.99.20). Catalysed by 2-succinyl-6-hydroxy-2,4-cyclohexadiene-1-carboxylate synthase: CY43_12365.
Step 4: (1R,6R)-6-Hydroxy-2-succinylcyclohexa-2,4-diene-1-carboxylate <=> 2-Succinylbenzoate. 2-Succinylbenzoate + H2O <=> (1R,6R)-6-Hydroxy-2-succinylcyclohexa-2,4-diene-1-carboxylate (R04031, EC 4.2.1.113). Catalysed by o-succinylbenzoate synthase: CY43_12355.
Step 5: 2-Succinylbenzoate <=> 2-Succinylbenzoyl-CoA. ATP + 2-Succinylbenzoate + CoA <=> AMP + Diphosphate + 2-Succinylbenzoyl-CoA (R04030, EC 6.2.1.26). Catalysed by o-succinylbenzoate---CoA ligase: CY43_12350.
Step 6: 2-Succinylbenzoyl-CoA <=> 1,4-Dihydroxy-2-naphthoyl-CoA. 2-Succinylbenzoyl-CoA <=> 1,4-Dihydroxy-2-naphthoyl-CoA + H2O (R07263, EC 4.1.3.36). Catalysed by naphthoate synthase: CY43_12360.
Step 7: 1,4-Dihydroxy-2-naphthoyl-CoA <=> 1,4-Dihydroxy-2-naphthoate. 1,4-Dihydroxy-2-naphthoyl-CoA + H2O <=> 1,4-Dihydroxy-2-naphthoate + CoA (R07262, EC 3.1.2.28). Catalysed by 1,4-dihydroxy-2-naphthoyl-CoA hydrolase: CY43_06950.
Step 8: 1,4-Dihydroxy-2-naphthoate + all-trans-Polyprenyl diphosphate <=> Demethylmenaquinol. all-trans-Polyprenyl diphosphate + 1,4-Dihydroxy-2-naphthoate <=> Demethylmenaquinol + Diphosphate + CO2 (R10757, EC 2.5.1.74). Catalysed by 1,4-dihydroxy-2-naphthoate polyprenyltransferase: CY43_21385.
Step 9: Demethylmenaquinol <=> Menaquinol. Demethylmenaquinol + S-Adenosyl-L-methionine <=> Menaquinol + S-Adenosyl-L-homocysteine (R09736, EC 2.1.1.163). Catalysed by demethylmenaquinone methyltransferase / 2-methoxy-6-polyprenyl-1,4-benzoquinol methylase: ubiE (CY43_20775).

## Ubiquinone biosynthesis, prokaryotes, chorismate (+ polyprenyl-PP) => ubiquinol (module M00117, complete in this genome)
Step 1: Chorismate <=> 4-Hydroxybenzoate. 4-Hydroxybenzoate + Pyruvate <=> Chorismate (R01302, EC 4.1.3.40). Catalysed by chorismate lyase: ubiC (CY43_22105).
Step 2: 4-Hydroxybenzoate + all-trans-Polyprenyl diphosphate <=> 4-Hydroxy-3-polyprenylbenzoate. all-trans-Polyprenyl diphosphate + 4-Hydroxybenzoate <=> 4-Hydroxy-3-polyprenylbenzoate + Diphosphate (R05000, EC 2.5.1.39). Catalysed by 4-hydroxybenzoate polyprenyltransferase: ubiA (CY43_22110).
Step 3: 4-Hydroxy-3-polyprenylbenzoate <=> 2-Polyprenylphenol. 2-Polyprenylphenol + CO2 <=> 4-Hydroxy-3-polyprenylbenzoate (R04985, EC 4.1.1.98). Catalysed by 4-hydroxy-3-polyprenylbenzoate decarboxylase: CY43_20815; flavin prenyltransferase: CY43_12610, CY43_15245.
Step 4: 2-Polyprenylphenol <=> 2-Polyprenyl-6-hydroxyphenol. 2-Polyprenylphenol + NADPH + H+ + Oxygen <=> 2-Polyprenyl-6-hydroxyphenol + NADP+ + H2O (R08768, EC 1.14.13.240). Catalysed by 2-polyprenylphenol 6-hydroxylase: CY43_15935.
Step 5: 2-Polyprenyl-6-hydroxyphenol <=> 2-Polyprenyl-6-methoxyphenol. 2-Polyprenyl-6-hydroxyphenol + S-Adenosyl-L-methionine <=> 2-Polyprenyl-6-methoxyphenol + S-Adenosyl-L-homocysteine (R08769, EC 2.1.1.222). Catalysed by 2-polyprenyl-6-hydroxyphenyl methylase / 3-demethylubiquinone-9 3-methyltransferase: CY43_12205.
Step 6: 2-Polyprenyl-6-methoxyphenol <=> 2-Methoxy-6-all-trans-polyprenyl-1,4-benzoquinol. 2-Polyprenyl-6-methoxyphenol + Oxygen <=> 2-Methoxy-6-all-trans-polyprenyl-1,4-benzoquinol + H2O (R12658, EC 1.14.13.-). Catalysed by 2-octaprenyl-6-methoxyphenol hydroxylase: CY43_15940.
Step 7: 2-Methoxy-6-all-trans-polyprenyl-1,4-benzoquinol <=> 5-Methoxy-2-methyl-3-(all-trans-polyprenyl)benzene-1,4-diol. S-Adenosyl-L-methionine + 2-Methoxy-6-all-trans-polyprenyl-1,4-benzoquinol <=> S-Adenosyl-L-homocysteine + 5-Methoxy-2-methyl-3-(all-trans-polyprenyl)benzene-1,4-diol (R09737, EC 2.1.1.201). Catalysed by demethylmenaquinone methyltransferase / 2-methoxy-6-polyprenyl-1,4-benzoquinol methylase: ubiE.
Step 8: 5-Methoxy-2-methyl-3-(all-trans-polyprenyl)benzene-1,4-diol <=> 3-Demethylubiquinol. 5-Methoxy-2-methyl-3-(all-trans-polyprenyl)benzene-1,4-diol + Reduced acceptor + Oxygen <=> 3-Demethylubiquinol + Acceptor + H2O (R12067, EC 1.14.99.60). Catalysed by 3-demethoxyubiquinol 3-hydroxylase: ubiF (CY43_03645).
Step 9: 3-Demethylubiquinol <=> Ubiquinol. S-Adenosyl-L-methionine + 3-Demethylubiquinol <=> S-Adenosyl-L-homocysteine + Ubiquinol (R12657, EC 2.1.1.64). Catalysed by 2-polyprenyl-6-hydroxyphenyl methylase / 3-demethylubiquinone-9 3-methyltransferase: CY43_12205.

## C5 isoprenoid biosynthesis, non-mevalonate pathway (module M00096, complete in this genome)
Step 1: D-Glyceraldehyde 3-phosphate + Pyruvate <=> 1-Deoxy-D-xylulose 5-phosphate. Pyruvate + D-Glyceraldehyde 3-phosphate <=> 1-Deoxy-D-xylulose 5-phosphate + CO2 (R05636, EC 2.2.1.7). Catalysed by 1-deoxy-D-xylulose-5-phosphate synthase: CY43_02445.
Step 2: 1-Deoxy-D-xylulose 5-phosphate <=> 2-C-Methyl-D-erythritol 4-phosphate. 2-C-Methyl-D-erythritol 4-phosphate + NADP+ <=> 1-Deoxy-D-xylulose 5-phosphate + NADPH + H+ (R05688, EC 1.1.1.267). Catalysed by 1-deoxy-D-xylulose-5-phosphate reductoisomerase: CY43_01105.
Step 3: 2-C-Methyl-D-erythritol 4-phosphate <=> 4-(Cytidine 5'-diphospho)-2-C-methyl-D-erythritol. 2-C-Methyl-D-erythritol 4-phosphate + CTP <=> 4-(Cytidine 5'-diphospho)-2-C-methyl-D-erythritol + Diphosphate (R05633, EC 2.7.7.60). Catalysed by 2-C-methyl-D-erythritol 4-phosphate cytidylyltransferase: CY43_15290.
Step 4: 4-(Cytidine 5'-diphospho)-2-C-methyl-D-erythritol <=> 2-Phospho-4-(cytidine 5'-diphospho)-2-C-methyl-D-erythritol. 4-(Cytidine 5'-diphospho)-2-C-methyl-D-erythritol + ATP <=> 2-Phospho-4-(cytidine 5'-diphospho)-2-C-methyl-D-erythritol + ADP (R05634, EC 2.7.1.148). Catalysed by 4-diphosphocytidyl-2-C-methyl-D-erythritol kinase: CY43_09090.
Step 5: 2-Phospho-4-(cytidine 5'-diphospho)-2-C-methyl-D-erythritol <=> 2-C-Methyl-D-erythritol 2,4-cyclodiphosphate. 2-Phospho-4-(cytidine 5'-diphospho)-2-C-methyl-D-erythritol <=> 2-C-Methyl-D-erythritol 2,4-cyclodiphosphate + CMP (R05637, EC 4.6.1.12). Catalysed by 2-C-methyl-D-erythritol 2,4-cyclodiphosphate synthase: ispF (CY43_15285).
Step 6: 2-C-Methyl-D-erythritol 2,4-cyclodiphosphate <=> 1-Hydroxy-2-methyl-2-butenyl 4-diphosphate. 2-C-Methyl-D-erythritol 2,4-cyclodiphosphate + 2 Reduced ferredoxin <=> 1-Hydroxy-2-methyl-2-butenyl 4-diphosphate + H2O + 2 Oxidized ferredoxin (R08689, EC 1.17.7.1). Catalysed by (E)-4-hydroxy-3-methylbut-2-enyl-diphosphate synthase: CY43_13465. Alternatively: 1-Hydroxy-2-methyl-2-butenyl 4-diphosphate + H2O + Oxidized flavodoxin <=> 2-C-Methyl-D-erythritol 2,4-cyclodiphosphate + Reduced flavodoxin (R10859, EC 1.17.7.3). Catalysed by (E)-4-hydroxy-3-methylbut-2-enyl-diphosphate synthase: CY43_13465.
Step 7: 1-Hydroxy-2-methyl-2-butenyl 4-diphosphate <=> Isopentenyl diphosphate. 1-Hydroxy-2-methyl-2-butenyl 4-diphosphate + 2 Reduced ferredoxin + 2 H+ <=> Isopentenyl diphosphate + 2 Oxidized ferredoxin + H2O (R05884, EC 1.17.7.4). Catalysed by 4-hydroxy-3-methylbut-2-en-1-yl diphosphate reductase: ispH (CY43_00240).
Step 8: Isopentenyl diphosphate <=> Dimethylallyl diphosphate (R01123, EC 5.3.3.2). Catalysed by isopentenyl-diphosphate Delta-isomerase: CY43_15845.

## Thiamine biosynthesis, prokaryotes, AIR (+ DXP/tyrosine) => TMP/TPP (module M00127, complete in this genome)
Step 1: Sulfur-carrier protein <=> Adenylyl-[sulfur-carrier protein]. Sulfur-carrier protein + ATP <=> Adenylyl-[sulfur-carrier protein] + Diphosphate (R07459, EC 2.7.7.73). Catalysed by sulfur carrier protein ThiS adenylyltransferase: CY43_21730.
Step 2: Adenylyl-[sulfur-carrier protein] <=> Thiocarboxy-[sulfur-carrier protein]. [Enzyme]-S-sulfanylcysteine + Adenylyl-[sulfur-carrier protein] + Reduced acceptor <=> AMP + Thiocarboxy-[sulfur-carrier protein] + [Enzyme]-cysteine + Acceptor (R07461, EC 2.8.1.4). Catalysed by tRNA uracil 4-sulfurtransferase: CY43_02460.
Step 3: New starting compound: L-Tyrosine <=> Iminoglycine. L-Tyrosine + S-Adenosyl-L-methionine + Reduced acceptor <=> Iminoglycine + 4-Cresol + 5'-Deoxyadenosine + L-Methionine + Acceptor (R10246, EC 4.1.99.19). Catalysed by 2-iminoacetate synthase: thiH (CY43_21715).
Step 4: 1-Deoxy-D-xylulose 5-phosphate + Iminoglycine + Thiocarboxy-[sulfur-carrier protein] <=> 2-[(2R,5Z)-2-Carboxy-4-methylthiazol-5(2H)-ylidene]ethyl phosphate. 1-Deoxy-D-xylulose 5-phosphate + Iminoglycine + Thiocarboxy-[sulfur-carrier protein] <=> 2-[(2R,5Z)-2-Carboxy-4-methylthiazol-5(2H)-ylidene]ethyl phosphate + Sulfur-carrier protein + 2 H2O (R10247, EC 2.8.1.10). Catalysed by thiazole synthase: CY43_21720.
Step 5: 2-[(2R,5Z)-2-Carboxy-4-methylthiazol-5(2H)-ylidene]ethyl phosphate <=> 2-(2-Carboxy-4-methylthiazol-5-yl)ethyl phosphate. Reaction R09977. No gene is listed for this step.
Step 6: New starting compound: Aminoimidazole ribotide <=> 4-Amino-2-methyl-5-(phosphooxymethyl)pyrimidine. Aminoimidazole ribotide + S-Adenosyl-L-methionine <=> 4-Amino-2-methyl-5-(phosphooxymethyl)pyrimidine + 5'-Deoxyadenosine + L-Methionine + Formate + CO (R03472, EC 4.1.99.17). Catalysed by phosphomethylpyrimidine synthase: CY43_21740.
Step 7: 4-Amino-2-methyl-5-(phosphooxymethyl)pyrimidine <=> 4-Amino-5-hydroxymethyl-2-methylpyrimidine diphosphate. ATP + 4-Amino-2-methyl-5-(phosphooxymethyl)pyrimidine <=> ADP + 4-Amino-5-hydroxymethyl-2-methylpyrimidine diphosphate (R04509, EC 2.7.4.7). Catalysed by hydroxymethylpyrimidine/phosphomethylpyrimidine kinase: CY43_11550.
Step 8: 4-Amino-5-hydroxymethyl-2-methylpyrimidine diphosphate + 2-(2-Carboxy-4-methylthiazol-5-yl)ethyl phosphate <=> Thiamin monophosphate. 4-Amino-5-hydroxymethyl-2-methylpyrimidine diphosphate + 2-(2-Carboxy-4-methylthiazol-5-yl)ethyl phosphate <=> Thiamin monophosphate + Diphosphate + CO2 (R10712, EC 2.5.1.3). Catalysed by thiamine-phosphate pyrophosphorylase: CY43_21735.
Step 9: Thiamin monophosphate <=> Thiamin diphosphate. ATP + Thiamin monophosphate <=> ADP + Thiamin diphosphate (R00617, EC 2.7.4.16). Catalysed by thiamine-monophosphate kinase: CY43_02430.

## Deoxyribonucleotide biosynthesis, ADP/GDP/CDP/UDP => dATP/dGTP/dCTP/dUTP (module M00053, complete in this genome)
Step 1: ADP <=> dADP. dADP + Thioredoxin disulfide + H2O <=> Thioredoxin + ADP (R02017, EC 1.17.4.1). Catalysed by ribonucleoside-diphosphate reductase alpha chain: CY43_12210, CY43_14675; ribonucleoside-diphosphate reductase beta chain: CY43_12215, CY43_14680.
Step 2: dADP <=> dATP. ATP + dADP <=> ADP + dATP (R01137, EC 2.7.4.6). Catalysed by nucleoside-diphosphate kinase: CY43_13485.
Step 3: New starting compound: GDP <=> dGDP. dGDP + Thioredoxin disulfide + H2O <=> GDP + Thioredoxin (R02019, EC 1.17.4.1). Catalysed by ribonucleoside-diphosphate reductase alpha chain: CY43_12210, CY43_14675; ribonucleoside-diphosphate reductase beta chain: CY43_12215, CY43_14680.
Step 4: dGDP <=> dGTP. ATP + dGDP <=> ADP + dGTP (R01857, EC 2.7.4.6). Catalysed by nucleoside-diphosphate kinase: CY43_13485.
Step 5: New starting compound: CDP <=> dCDP. dCDP + Thioredoxin disulfide + H2O <=> Thioredoxin + CDP (R02024, EC 1.17.4.1). Catalysed by ribonucleoside-diphosphate reductase alpha chain: CY43_12210, CY43_14675; ribonucleoside-diphosphate reductase beta chain: CY43_12215, CY43_14680.
Step 6: dCDP <=> dCTP. ATP + dCDP <=> ADP + dCTP (R02326, EC 2.7.4.6). Catalysed by nucleoside-diphosphate kinase: CY43_13485.
Step 7: New starting compound: UDP <=> dUDP. dUDP + Thioredoxin disulfide + H2O <=> Thioredoxin + UDP (R02018, EC 1.17.4.1). Catalysed by ribonucleoside-diphosphate reductase alpha chain: CY43_12210, CY43_14675; ribonucleoside-diphosphate reductase beta chain: CY43_12215, CY43_14680.
Step 8: dUDP <=> dUTP. ATP + dUDP <=> ADP + dUTP (R02331, EC 2.7.4.6). Catalysed by nucleoside-diphosphate kinase: CY43_13485.

## Gluconeogenesis, oxaloacetate => fructose-6P (module M00003, complete in this genome)
Step 1: Oxaloacetate <=> Phosphoenolpyruvate. ATP + Oxaloacetate <=> ADP + Phosphoenolpyruvate + CO2 (R00341, EC 4.1.1.49). Catalysed by phosphoenolpyruvate carboxykinase (ATP): CY43_18195.
Step 2: Phosphoenolpyruvate <=> 2-Phospho-D-glycerate. Reaction R00658 (eno), as in step 9 of module M00001.
Step 3: 2-Phospho-D-glycerate <=> 3-Phospho-D-glycerate. Reaction R01518 (gpmA, CY43_19220, CY43_23855), as in step 8 of module M00001.
Step 4: 3-Phospho-D-glycerate <=> 3-Phospho-D-glyceroyl phosphate. Reaction R01512 (CY43_16005), as in step 7 of module M00001.
Step 5: 3-Phospho-D-glyceroyl phosphate <=> D-Glyceraldehyde 3-phosphate. Reaction R01061 (CY43_06570), as in step 6 of module M00001.
Step 6: D-Glyceraldehyde 3-phosphate <=> Glycerone phosphate. Reaction R01015 (CY43_21340), as in step 5 of module M00001.
Step 7: Glycerone phosphate + D-Glyceraldehyde 3-phosphate <=> D-Fructose 1,6-bisphosphate. Reaction R01068 (CY43_16000, CY43_11525), as in step 4 of module M00001.
Step 8: D-Fructose 1,6-bisphosphate <=> D-Fructose 6-phosphate. D-Fructose 1,6-bisphosphate + H2O <=> D-Fructose 6-phosphate + Orthophosphate (R00762, EC 3.1.3.11). Catalysed by fructose-1,6-bisphosphatase II: CY43_21360; fructose-1,6-bisphosphatase I: CY43_23005.

## Siroheme biosynthesis, glutamyl-tRNA => siroheme (module M00846, complete in this genome)
Step 1: L-Glutamyl-tRNA(Glu) <=> (S)-4-Amino-5-oxopentanoate. Reaction R04109 (hemA), as in step 2 of module M00121.
Step 2: (S)-4-Amino-5-oxopentanoate <=> 5-Aminolevulinate. Reaction R02272 (CY43_01015), as in step 3 of module M00121.
Step 3: 5-Aminolevulinate <=> Porphobilinogen. Reaction R00036 (CY43_02180), as in step 4 of module M00121.
Step 4: Porphobilinogen <=> Hydroxymethylbilane. Reaction R00084 (hemC), as in step 5 of module M00121.
Step 5: Hydroxymethylbilane <=> Uroporphyrinogen III. Reaction R03165 (hemD), as in step 6 of module M00121.
Step 6: Uroporphyrinogen III <=> Precorrin 2. 2 S-Adenosyl-L-methionine + Uroporphyrinogen III <=> 2 S-Adenosyl-L-homocysteine + Precorrin 2 (R03194, EC 2.1.1.107). Catalysed by uroporphyrin-III C-methyltransferase / precorrin-2 dehydrogenase / sirohydrochlorin ferrochelatase: cysG (CY43_18080); uroporphyrin-III C-methyltransferase: CY43_20605.
Step 7: Precorrin 2 <=> Sirohydrochlorin. Precorrin 2 + NAD+ <=> Sirohydrochlorin + NADH + H+ (R03947, EC 1.3.1.76). Catalysed by uroporphyrin-III C-methyltransferase / precorrin-2 dehydrogenase / sirohydrochlorin ferrochelatase: cysG.
Step 8: Sirohydrochlorin <=> Siroheme. Siroheme + 2 H+ <=> Fe2+ + Sirohydrochlorin (R02864, EC 4.99.1.4). Catalysed by uroporphyrin-III C-methyltransferase / precorrin-2 dehydrogenase / sirohydrochlorin ferrochelatase: cysG.

## Ubiquinone biosynthesis, O2-independent, prokaryotes, chorismate (+ polyprenyl-PP) => ubiquinol (module M00989, complete in this genome)
Step 1: Chorismate <=> 4-Hydroxybenzoate. Reaction R01302 (ubiC), as in step 1 of module M00117.
Step 2: 4-Hydroxybenzoate + all-trans-Polyprenyl diphosphate <=> 4-Hydroxy-3-polyprenylbenzoate. Reaction R05000 (ubiA), as in step 2 of module M00117.
Step 3: 4-Hydroxy-3-polyprenylbenzoate <=> 2-Polyprenylphenol. Reaction R04985 (CY43_20815, CY43_12610, CY43_15245), as in step 3 of module M00117.
Step 4: 2-Polyprenylphenol <=> 2-Polyprenyl-6-hydroxyphenol. 2-Polyprenylphenol + Prephenate + Acceptor <=> 2-Polyprenyl-6-hydroxyphenol + Phenylpyruvate + CO2 + Reduced acceptor (R13439, EC 1.97.1.15). Catalysed by 2-(all-trans-polyprenyl)phenol 6-hydroxylase (prephenate) UbiU: CY43_17050; 2-(all-trans-polyprenyl)phenol 6-hydroxylase (prephenate) UbiV: CY43_17055.
Step 5: 2-Polyprenyl-6-hydroxyphenol <=> 2-Polyprenyl-6-methoxyphenol. Reaction R08769 (CY43_12205), as in step 5 of module M00117.
Step 6: 2-Polyprenyl-6-methoxyphenol <=> 2-Methoxy-6-all-trans-polyprenyl-1,4-benzoquinol. 2-Polyprenyl-6-methoxyphenol + Prephenate + Acceptor <=> 2-Methoxy-6-all-trans-polyprenyl-1,4-benzoquinol + Phenylpyruvate + CO2 + Reduced acceptor (R13440, EC 1.97.1.15). Catalysed by 2-(all-trans-polyprenyl)phenol 6-hydroxylase (prephenate) UbiU: CY43_17050; 2-(all-trans-polyprenyl)phenol 6-hydroxylase (prephenate) UbiV: CY43_17055.
Step 7: 2-Methoxy-6-all-trans-polyprenyl-1,4-benzoquinol <=> 5-Methoxy-2-methyl-3-(all-trans-polyprenyl)benzene-1,4-diol. Reaction R09737 (ubiE), as in step 7 of module M00117.
Step 8: 5-Methoxy-2-methyl-3-(all-trans-polyprenyl)benzene-1,4-diol <=> 3-Demethylubiquinol. 5-Methoxy-2-methyl-3-(all-trans-polyprenyl)benzene-1,4-diol + Prephenate + Acceptor <=> 3-Demethylubiquinol + Phenylpyruvate + CO2 + Reduced acceptor (R13441, EC 1.97.1.15). Catalysed by 2-(all-trans-polyprenyl)phenol 6-hydroxylase (prephenate) UbiU: CY43_17050; 2-(all-trans-polyprenyl)phenol 6-hydroxylase (prephenate) UbiV: CY43_17055.
Step 9: 3-Demethylubiquinol <=> Ubiquinol. Reaction R12657 (CY43_12205), as in step 9 of module M00117.

## PreQ1 biosynthesis, GTP => 7-Aminomethyl-7-deazaguanine (module M00988, complete in this genome)
Step 1: GTP <=> Formamidopyrimidine nucleoside triphosphate. Reaction R00428 (folE), as in step 1 of module M00126.
Step 2: Formamidopyrimidine nucleoside triphosphate <=> 2,5-Diaminopyrimidine nucleoside triphosphate. Reaction R05046 (folE), as in step 2 of module M00126.
Step 3: 2,5-Diaminopyrimidine nucleoside triphosphate <=> 2,5-Diamino-6-(5'-triphosphoryl-3',4'-trihydroxy-2'-oxopentyl)-amino-4-oxopyrimidine. Reaction R05048 (folE), as in step 3 of module M00126.
Step 4: 2,5-Diamino-6-(5'-triphosphoryl-3',4'-trihydroxy-2'-oxopentyl)-amino-4-oxopyrimidine <=> 7,8-Dihydroneopterin 3'-triphosphate. Reaction R04639 (folE), as in step 4 of module M00126.
Step 5: 7,8-Dihydroneopterin 3'-triphosphate <=> 6-Carboxy-5,6,7,8-tetrahydropterin. 7,8-Dihydroneopterin 3'-triphosphate + H2O <=> 6-Carboxy-5,6,7,8-tetrahydropterin + Acetaldehyde + Triphosphate (R09959, EC 4.1.2.50). Catalysed by 6-pyruvoyltetrahydropterin/6-carboxytetrahydropterin synthase: CY43_15385.
Step 6: 6-Carboxy-5,6,7,8-tetrahydropterin <=> 7-Carboxy-7-carbaguanine. 6-Carboxy-5,6,7,8-tetrahydropterin <=> 7-Carboxy-7-carbaguanine + Ammonia (R10002, EC 4.3.99.3). Catalysed by 7-carboxy-7-deazaguanine synthase: CY43_15395.
Step 7: 7-Carboxy-7-carbaguanine <=> 7-Cyano-7-carbaguanine. 2 ATP + Ammonia + 7-Carboxy-7-carbaguanine <=> 2 AMP + 2 Diphosphate + 7-Cyano-7-carbaguanine (R09978, EC 6.3.4.20). Catalysed by 7-cyano-7-deazaguanine synthase: CY43_02615.
Step 8: 7-Cyano-7-carbaguanine <=> 7-Aminomethyl-7-carbaguanine. 7-Aminomethyl-7-carbaguanine + 2 NADP+ <=> 7-Cyano-7-carbaguanine + 2 NADPH + 2 H+ (R07605, EC 1.7.1.13). Catalysed by 7-cyano-7-deazaguanine reductase: queF (CY43_15485).

## Shikimate pathway, phosphoenolpyruvate + erythrose-4P => chorismate (module M00022, complete in this genome)
Step 1: Phosphoenolpyruvate + D-Erythrose 4-phosphate <=> 2-Dehydro-3-deoxy-D-arabino-heptonate 7-phosphate. Phosphoenolpyruvate + D-Erythrose 4-phosphate + H2O <=> 2-Dehydro-3-deoxy-D-arabino-heptonate 7-phosphate + Orthophosphate (R01826, EC 2.5.1.54). Catalysed by 3-deoxy-7-phosphoheptulonate synthase: CY43_04100, CY43_06855, CY43_14205.
Step 2: 2-Dehydro-3-deoxy-D-arabino-heptonate 7-phosphate <=> 3-Dehydroquinate. 2-Dehydro-3-deoxy-D-arabino-heptonate 7-phosphate <=> 3-Dehydroquinate + Orthophosphate (R03083, EC 4.2.3.4). Catalysed by 3-dehydroquinate synthase: aroB (CY43_18125).
Step 3: 3-Dehydroquinate <=> 3-Dehydroshikimate. 3-Dehydroquinate <=> 3-Dehydroshikimate + H2O (R03084, EC 4.2.1.10). Catalysed by 3-dehydroquinate dehydratase I: CY43_06915.
Step 4: 3-Dehydroshikimate <=> Shikimate. Shikimate + NADP+ <=> 3-Dehydroshikimate + NADPH + H+ (R02413, EC 1.1.1.25, 1.1.1.282). Catalysed by shikimate dehydrogenase: CY43_17710, CY43_20225; quinate/shikimate dehydrogenase: CY43_06920.
Step 5: Shikimate <=> Shikimate 3-phosphate. ATP + Shikimate <=> ADP + Shikimate 3-phosphate (R02412, EC 2.7.1.71). Catalysed by shikimate kinase: CY43_02265, aroK (CY43_18130).
Step 6: Shikimate 3-phosphate <=> 5-O-(1-Carboxyvinyl)-3-phosphoshikimate. Phosphoenolpyruvate + Shikimate 3-phosphate <=> Orthophosphate + 5-O-(1-Carboxyvinyl)-3-phosphoshikimate (R03460, EC 2.5.1.19). Catalysed by 3-phosphoshikimate 1-carboxyvinyltransferase: CY43_05000.
Step 7: 5-O-(1-Carboxyvinyl)-3-phosphoshikimate <=> Chorismate. 5-O-(1-Carboxyvinyl)-3-phosphoshikimate <=> Chorismate + Orthophosphate (R01714, EC 4.2.3.5). Catalysed by chorismate synthase: CY43_12755.

## Pyridoxal phosphate biosynthesis, erythrose-4P => pyridoxal-P (module M00124, complete in this genome)
Step 1: D-Erythrose 4-phosphate <=> 4-Phospho-D-erythronate. D-Erythrose 4-phosphate + NAD+ + H2O <=> 4-Phospho-D-erythronate + NADH + H+ (R01825, EC 1.2.1.72). Catalysed by D-erythrose 4-phosphate dehydrogenase: gapA (CY43_16010).
Step 2: 4-Phospho-D-erythronate <=> 2-Oxo-3-hydroxy-4-phosphobutanoate. 4-Phospho-D-erythronate + NAD+ <=> 2-Oxo-3-hydroxy-4-phosphobutanoate + NADH + H+ (R04210, EC 1.1.1.290). Catalysed by erythronate-4-phosphate dehydrogenase: CY43_12685.
Step 3: 2-Oxo-3-hydroxy-4-phosphobutanoate <=> O-Phospho-4-hydroxy-L-threonine. O-Phospho-4-hydroxy-L-threonine + 2-Oxoglutarate <=> 2-Oxo-3-hydroxy-4-phosphobutanoate + L-Glutamate (R05085, EC 2.6.1.52). Catalysed by phosphoserine aminotransferase: CY43_04995.
Step 4: O-Phospho-4-hydroxy-L-threonine <=> 2-Amino-3-oxo-4-phosphonooxybutyrate. O-Phospho-4-hydroxy-L-threonine + NAD+ <=> 2-Amino-3-oxo-4-phosphonooxybutyrate + NADH + H+ (R05681, EC 1.1.1.262). Catalysed by 4-hydroxythreonine-4-phosphate dehydrogenase: pdxA (CY43_00450).
Step 5: 2-Amino-3-oxo-4-phosphonooxybutyrate <=> 3-Amino-2-oxopropyl phosphate. 2-Amino-3-oxo-4-phosphonooxybutyrate <=> 3-Amino-2-oxopropyl phosphate + CO2 (R07406, EC 1.1.1.262). Catalysed by 4-hydroxythreonine-4-phosphate dehydrogenase: pdxA.
Step 6: 3-Amino-2-oxopropyl phosphate <=> Pyridoxine phosphate. 3-Amino-2-oxopropyl phosphate + 1-Deoxy-D-xylulose 5-phosphate <=> Pyridoxine phosphate + Orthophosphate + 2 H2O (R05838, EC 2.6.99.2). Catalysed by pyridoxine 5-phosphate synthase: CY43_13745.
Step 7: Pyridoxine phosphate <=> Pyridoxal phosphate. Pyridoxine phosphate + Oxygen <=> Hydrogen peroxide + Pyridoxal phosphate (R00278, EC 1.4.3.5). Catalysed by pyridoxamine 5'-phosphate oxidase: CY43_07370.

## Lysine degradation, bacteria, L-lysine => succinate (module M00956, complete in this genome)
Step 1: L-Lysine <=> Cadaverine. L-Lysine <=> Cadaverine + CO2 (R00462, EC 4.1.1.18). Catalysed by lysine decarboxylase: CY43_01175, CY43_13655.
Step 2: Cadaverine <=> 5-Aminopentanal. Cadaverine + 2-Oxoglutarate <=> 5-Aminopentanal + L-Glutamate (R12214, EC 2.6.1.82). Catalysed by putrescine aminotransferase: CY43_16775.
Step 3: 5-Aminopentanal <=> 5-Aminopentanoate. 5-Aminopentanal + NAD+ + H2O <=> 5-Aminopentanoate + NADH + H+ (R12215, EC 1.2.1.19). Catalysed by aminobutyraldehyde dehydrogenase: CY43_08160.
Step 4: 5-Aminopentanoate <=> 5-Oxopentanoate. 5-Aminopentanoate + 2-Oxoglutarate <=> 5-Oxopentanoate + L-Glutamate (R02274, EC 2.6.1.48). Catalysed by 4-aminobutyrate aminotransferase / (S)-3-amino-2-methylpropionate transaminase / 5-aminovalerate transaminase: CY43_14595.
Step 5: 5-Oxopentanoate <=> Glutarate. 5-Oxopentanoate + NAD+ + H2O <=> Glutarate + NADH + H+ (R02401, EC 1.2.1.20). Catalysed by succinate-semialdehyde dehydrogenase / glutarate-semialdehyde dehydrogenase: gabD (CY43_14590), CY43_23530.
Step 6: Glutarate + 2-Oxoglutarate <=> (S)-2-Hydroxyglutarate + Succinate. Glutarate + 2-Oxoglutarate + Oxygen <=> (S)-2-Hydroxyglutarate + Succinate + CO2 (R12216, EC 1.14.11.64). Catalysed by glutarate dioxygenase: CY43_14580.
Step 7: (S)-2-Hydroxyglutarate <=> 2-Oxoglutarate. (S)-2-Hydroxyglutarate + Quinone <=> 2-Oxoglutarate + Hydroquinone (R12217, EC 1.1.5.13). Catalysed by (S)-2-hydroxyglutarate dehydrogenase: CY43_14585.

## UDP-MurNAc biosynthesis, Fru-6P => UDP-MurNAc (module M00995, complete in this genome)
Step 1: D-Fructose 6-phosphate <=> D-Glucosamine 6-phosphate. L-Glutamine + D-Fructose 6-phosphate <=> L-Glutamate + D-Glucosamine 6-phosphate (R00768, EC 2.6.1.16). Catalysed by glutamine---fructose-6-phosphate transaminase (isomerizing): CY43_20235.
Step 2: D-Glucosamine 6-phosphate <=> alpha-D-Glucosamine 1-phosphate. alpha-D-Glucosamine 1-phosphate <=> D-Glucosamine 6-phosphate (R02060, EC 5.4.2.10). Catalysed by phosphoglucosamine mutase: glmM (CY43_17150).
Step 3: alpha-D-Glucosamine 1-phosphate <=> N-Acetyl-alpha-D-glucosamine 1-phosphate. Acetyl-CoA + alpha-D-Glucosamine 1-phosphate <=> CoA + N-Acetyl-alpha-D-glucosamine 1-phosphate (R05332, EC 2.3.1.157). Catalysed by bifunctional UDP-N-acetylglucosamine pyrophosphorylase / glucosamine-1-phosphate N-acetyltransferase: glmU (CY43_20240).
Step 4: N-Acetyl-alpha-D-glucosamine 1-phosphate <=> UDP-N-acetyl-alpha-D-glucosamine. UTP + N-Acetyl-alpha-D-glucosamine 1-phosphate <=> Diphosphate + UDP-N-acetyl-alpha-D-glucosamine (R00416, EC 2.7.7.23). Catalysed by bifunctional UDP-N-acetylglucosamine pyrophosphorylase / glucosamine-1-phosphate N-acetyltransferase: glmU.
Step 5: UDP-N-acetyl-alpha-D-glucosamine <=> UDP-N-acetyl-3-(1-carboxyvinyl)-D-glucosamine. Phosphoenolpyruvate + UDP-N-acetyl-alpha-D-glucosamine <=> UDP-N-acetyl-3-(1-carboxyvinyl)-D-glucosamine + Orthophosphate (R00660, EC 2.5.1.7). Catalysed by UDP-N-acetylglucosamine 1-carboxyvinyltransferase: CY43_17225.
Step 6: UDP-N-acetyl-3-(1-carboxyvinyl)-D-glucosamine <=> UDP-N-acetylmuramate. UDP-N-acetylmuramate + NAD+ <=> UDP-N-acetyl-3-(1-carboxyvinyl)-D-glucosamine + NADH + H+ (R03191, EC 1.3.1.98). Catalysed by UDP-N-acetylmuramate dehydrogenase: CY43_21615. Alternatively: UDP-N-acetylmuramate + NADP+ <=> UDP-N-acetyl-3-(1-carboxyvinyl)-D-glucosamine + NADPH + H+ (R03192, EC 1.3.1.98). Catalysed by UDP-N-acetylmuramate dehydrogenase: CY43_21615.

## Methylcitrate cycle (module M00982, complete in this genome)
Step 1: Oxaloacetate + Propanoyl-CoA <=> 2-Methylcitrate. 2-Methylcitrate + CoA <=> Propanoyl-CoA + Oxaloacetate + H2O (R00931, EC 2.3.3.5). Catalysed by 2-methylcitrate synthase: CY43_02165.
Step 2: 2-Methylcitrate <=> 2-Methyl-trans-aconitate. Reaction R11263. No gene is listed for this step.
Step 3: 2-Methyl-trans-aconitate <=> (Z)-But-2-ene-1,2,3-tricarboxylate. Reaction R11264. No gene is listed for this step.
* Alternative to steps 2-3: 2-Methylcitrate <=> (Z)-But-2-ene-1,2,3-tricarboxylate. 2-Methylcitrate <=> (Z)-But-2-ene-1,2,3-tricarboxylate + H2O (R04424, EC 4.2.1.79). Catalysed by 2-methylcitrate dehydratase: prpD (CY43_02170).
Step 4: (Z)-But-2-ene-1,2,3-tricarboxylate <=> (2S,3R)-3-Hydroxybutane-1,2,3-tricarboxylate. (2S,3R)-3-Hydroxybutane-1,2,3-tricarboxylate <=> (Z)-But-2-ene-1,2,3-tricarboxylate + H2O (R04425, EC 4.2.1.99). Catalysed by aconitate hydratase 2 / 2-methylisocitrate dehydratase: CY43_00795; aconitate hydratase A / 2-methylisocitrate dehydratase: CY43_08745.
Step 5: (2S,3R)-3-Hydroxybutane-1,2,3-tricarboxylate <=> Succinate. (2S,3R)-3-Hydroxybutane-1,2,3-tricarboxylate <=> Pyruvate + Succinate (R00409, EC 4.1.3.30). Catalysed by isocitrate/methylisocitrate lyase: CY43_21845; methylisocitrate lyase: prpB (CY43_02160).
Step 6: Succinate <=> Fumarate. Reaction R02164 (sdhA, sdhB, sdhC, sdhD, CY43_22650, CY43_22645, CY43_22640, CY43_22635), as in step 8 of module M00009.
Step 7: Fumarate <=> (S)-Malate. Reaction R01082 (CY43_07060, CY43_07470, CY43_22445, CY43_04110, CY43_04105, fumC), as in step 9 of module M00009.
Step 8: (S)-Malate <=> Oxaloacetate. Reaction R00342 (CY43_17490), as in step 10 of module M00009.

## De novo pyrimidine biosynthesis, glutamine (+ PRPP) => UMP (module M00051, complete in this genome)
Step 1: L-Glutamine <=> Carbamoyl phosphate. 2 ATP + L-Glutamine + HCO3- + H2O <=> 2 ADP + Orthophosphate + L-Glutamate + Carbamoyl phosphate (R00575, EC 6.3.5.5). Catalysed by carbamoyl-phosphate synthase large subunit: carB (CY43_00330); carbamoyl-phosphate synthase small subunit: CY43_00325.
Step 2: Carbamoyl phosphate <=> N-Carbamoyl-L-aspartate. Carbamoyl phosphate + L-Aspartate <=> Orthophosphate + N-Carbamoyl-L-aspartate (R01397, EC 2.1.3.2). Catalysed by aspartate carbamoyltransferase catalytic subunit: CY43_23230; aspartate carbamoyltransferase regulatory subunit: CY43_23225.
Step 3: N-Carbamoyl-L-aspartate <=> (S)-Dihydroorotate. (S)-Dihydroorotate + H2O <=> N-Carbamoyl-L-aspartate (R01993, EC 3.5.2.3). Catalysed by dihydroorotase: CY43_05930, CY43_23155.
Step 4: (S)-Dihydroorotate <=> Orotate. (S)-Dihydroorotate + Quinone <=> Orotate + Hydroquinone (R01868, EC 1.3.5.2). Catalysed by dihydroorotate dehydrogenase: CY43_05415.
